Pyruvate metabolism in an organism or community that the file does not name
Subsystem of SRR9220656.asm1 (Gibbons-Lab/2021_microbiome_course_data), a genome-scale metabolic model of an organism or community that the file does not name. It holds 20 reactions and 41 genes.
The model file names no subsystems; reactions are grouped by the subsystem or pathway that their identifiers have in BiGG, VMH, KEGG or MetaCyc, so a group may be only a fragment of its pathway.

- Acetate + ATP <=> Acetyl-adenylate + Diphosphate in the cytosol. AADb, encoded by k141_0_130.
- Acetyl-adenylate + CoA <=> Acetyl-CoA + AMP in the cytosol. AADa, encoded by k141_0_130.
- Acetaldehyde + CoA + NAD+ <=> Acetyl-CoA + H+ + NADH in the cytosol. Acetaldehyde dehydrogenase (acetylating) (EC 1.2.1.10), encoded by k141_120_54 or k141_198_6 or k141_199_136 or k141_21_20.
- Acetyl-CoA + Phosphate <=> Acetyl phosphate + CoA in the cytosol. Phosphotransacetylase (EC 2.3.1.8), encoded by k141_120_178 or k141_120_46 or k141_120_51.
- Acetate + ATP <=> Acetyl phosphate + ADP in the cytosol. Acetate kinase (EC 2.7.2.1, 2.7.2.15), encoded by k141_120_179 or k141_142_238 or k141_198_102.
- Acetate + Succinyl-CoA <=> Acetyl-CoA + Succinate in the cytosol. Succinyl-CoA:acetate CoA transferase (EC 2.8.3.18), encoded by k141_125_64.
- Hydroxy ethyl Thiamin diphosphate + Lipoamide <=> S-Acetyldihydrolipoamide + Thiamine diphosphate in the cytosol. 2-alpha-Hydroxyethylthiamine diphosphate lipoamide, encoded by k141_196_138.
- Acetate + ATP + CoA => Acetyl-CoA + AMP + Diphosphate in the cytosol. Acetyl-CoA synthetase (EC 6.2.1.1), encoded by k141_0_130.
- L-Lactaldehyde + NAD+ <=> H+ + Methylglyoxal + NADH in the cytosol. Alcohol dehydrogenase (L-lactaldehyde) (EC 1.1.1.21, 1.1.1.6, 1.1.1.78), encoded by k141_157_5 or k141_199_131.
- Acetol cytosol + H+ + NADPH => (S)-Propane-1,2-diol + NADP+ in the cytosol. Aldose reductase (acetol), encoded by k141_198_7 or k141_21_20.
- FAD + L-Malate => FADH2 + Oxaloacetate in the cytosol. (S)-Malate:(acceptor) oxidoreductase (EC 1.1.5.4), encoded by k141_116_41.
- H+ + Oxaloacetate => CO2 + Pyruvate in the cytosol. Oxaloacetate decarboxylase (EC 1.1.1.38, 1.1.1.40, 4.1.1.3), encoded by k141_120_46 or k141_142_239.
- D-Lactate + NAD+ <=> H+ + NADH + Pyruvate in the cytosol. D-lactate dehydrogenase (EC 1.1.1.28), encoded by k141_116_117 or k141_157_32 or k141_28_90.
- CoA + Pyruvate => Acetyl-CoA + Formate in the cytosol. Pyruvate formate lyase (EC 2.3.1.54), encoded by k141_194_105 or k141_26_9 or k141_73_121 or (k141_194_104 and k141_194_105) or (k141_194_104 and k141_198_101) or (k141_194_104 and k141_26_9) or (k141_194_22 and k141_194_23) or (k141_194_23 and k141_73_121) or (k141_73_121 and k141_73_122) or (k141_194_104 and k141_194_105 and k141_26_9).
- CoA + Flavodoxin (oxidized) - obsolete + H+ + Pyruvate => Acetyl-CoA + CO2 + Flavodoxin (reduced) - obsolete in the cytosol. Pyruvate flavodoxin oxidoreductase (EC 1.2.7.-, 1.2.7.1), encoded by (k141_115_117 and k141_28_87) or (k141_125_90 and k141_28_87).
- Reduced glutathione + D-Lactaldehyde + NAD+ <=> H+ + (R)-S-Lactoylglutathione + NADH in the cytosol. D-Lactaldehyde NAD+ oxidoreductase (glutathione-formylating), encoded by k141_199_131.
- 2 Ferricytochrome c C42H52FeN8O6S2 + L-Lactate => 2 Ferrocytochrome c C42H53FeN8O6S2 + Pyruvate in the cytosol. L LACD, encoded by k141_44_60.
- ATP [cytosol] + H2O [cytosol] + Sodium [cytosol] => ADP [cytosol] + H+ [cytosol] + Sodium [extracellular space] + Phosphate [cytosol]. Sodium transport out via ABC system (EC 3.6.3.15, 3.6.3.7), encoded by k141_57_45.
- Acetaldehyde + H+ + NADH <=> Ethanol + NAD+ in the cytosol. Alcohol dehydrogenase  reverse rxn  acetaldehyde   ethanol (EC 1.1.1.1, 1.1.1.71), encoded by k141_0_149 or k141_198_229 or k141_199_131 or k141_199_161 or k141_1_97 or k141_27_16 or k141_44_45.
- Ethanol + NAD+ <=> Acetaldehyde + H+ + NADH in the cytosol. Alcohol dehydrogenase (ethanol) (EC 1.1.1.1, 1.1.1.71), encoded by k141_120_56 or k141_199_131 or k141_21_20 or k141_27_16 or k141_44_45.

Genes: k141_0_130, k141_120_54, k141_198_6, k141_199_136, k141_21_20, k141_120_179, k141_142_238, k141_198_102, k141_196_138, k141_157_5, k141_199_131, k141_0_149, k141_198_229, k141_199_161, k141_1_97, k141_27_16, k141_44_45, k141_120_56, k141_198_7, k141_116_41, k141_116_117, k141_157_32, k141_28_90, k141_44_60, k141_57_45, k141_120_46, k141_142_239, k141_194_105, k141_26_9, k141_73_121, k141_194_104, k141_198_101, k141_194_22, k141_194_23, k141_73_122, k141_115_117, k141_28_87, k141_125_90, k141_120_178, k141_120_51, k141_125_64